Lipids in an organism or community that the file does not name
Subsystem of SRR9220267.asm1 (Gibbons-Lab/2021_microbiome_course_data), a genome-scale metabolic model of an organism or community that the file does not name. It holds 7 reactions and 12 genes.
The model file names no subsystems; reactions are grouped by the subsystem or pathway that their identifiers have in BiGG, VMH, KEGG or MetaCyc, so a group may be only a fragment of its pathway.

1. Acetyl CoA C acyltransferase  decanoyl CoA, EC 2.3.1.16
   Acetyl-CoA + Decanoyl CoA <=> 3-Oxododecanoyl-CoA + CoA  (cytosol)
   Genes: k141_107_90
   Rhea 31183, 31184; KEGG R04742; MetaNetX MNXR95200

2. Acetyl CoA C acyltransferase  dodecanoyl CoA
   Acetyl-CoA + Dodecanoyl CoA n C120CoA <=> 3-Oxotetradecanoyl-CoA + CoA  (cytosol)
   Genes: k141_107_90
   MetaNetX MNXR95202

3. Acyl CoA dehydrogenase  decanoyl CoA, EC 1.3.99.3
   Decanoyl CoA + NAD+ <=> Trans-Dec-2-enoyl-CoA + H+ + NADH  (cytosol)
   Genes: k141_302_72
   MetaNetX MNXR95312

4. Acyl CoA dehydrogenase  dodecanoyl CoA
   Dodecanoyl CoA n C120CoA + NAD+ <=> H+ + NADH + Trans Dodec 2 enoyl CoA  (cytosol)
   Genes: k141_302_72
   MetaNetX MNXR95314

5. 3 hydroxyacyl CoA dehydratase  3 hydroxydodecanoyl CoA, EC 4.2.1.17, 4.2.1.74
   (S)-3-Hydroxydodecanoyl-CoA <=> H2O + Trans Dodec 2 enoyl CoA  (cytosol)
   Genes: k141_125_5 or k141_26_6
   Rhea 31075, 31076; KEGG R04170; MetaNetX MNXR97890

6. Acyl-CoA dehydrogenase (hexadecanoyl-CoA)
   NAD+ + Palmitoyl-CoA (n-C16:0CoA) <=> H+ + Trans-Hexadec-2-enoyl-CoA + NADH  (cytosol)
   Genes: k141_240_80 or k141_302_72
   Rhea 46072, 46073; MetaNetX MNXR95316

7. B-ketoacyl synthetase (n-C14:0), EC 2.3.1.41
   Acetyl-CoA + 17 H+ + 6 Malonyl CoA + 12 NADPH => 6 CO2 + 7 CoA + 5 H2O + 12 NADP+ + Tetradecanoate (n-C14:0)  (cytosol)
   Genes: (k141_243_50 and k141_243_52 and k141_243_53 and k141_243_54 and k141_268_35) or (k141_243_50 and k141_243_52 and k141_243_53 and k141_243_54 and k141_253_78 and k141_32_46)
   MetaNetX MNXR100917

Genes: k141_107_90, k141_302_72, k141_240_80, k141_125_5, k141_26_6, k141_243_50, k141_243_52, k141_243_53, k141_243_54, k141_268_35, k141_253_78, k141_32_46